N-glycan degradation in Streptococcus mutans AC4446
Subsystem of AGORA2 Streptococcus mutans AC4446, a genome-scale metabolic model of Streptococcus mutans AC4446, version 2.01. It holds 4 reactions and 2 genes.

1. CMP-N-acetylneuraminate:alpha-N-acetylneuraminyl-2,3-beta-D-galactoside alpha-2,8-N-acetylneuraminyltransferase (ANANBGANANT)
   CMP-N-acetyl-beta-neuraminate(2-) + alpha-N-acetylneuraminosyl-(2->3)-beta-D-galactosyl-(1->4)-beta-D-glucosylceramide(1-) ⇌ CMP + GD3 + H+  (cytosol)
   Genes: D819_RS07175

2. CMP-N-acetylneuraminate:alpha-N-acetylneuraminyl-2,3-beta-D-galactoside alpha-2,8-N-acetylneuraminyltransferase (ANANGAANT)
   alpha-N-Acetylneuraminyl-2,3-beta-D-galactosyl-R + CMP-N-acetyl-beta-neuraminate(2-) ⇌ alpha-N-Acetylneuraminyl-2,8-alpha-N-acetylneuraminyl-2,3-beta-D- galactosyl-R + CMP + H+  (cytosol)
   Genes: D819_RS07175

3. Acylneuraminyl hydrolase (ANH)
   N-acetylneuraminate + GT1b ⇌ GQ1 + H2O  (cytosol)
   Genes: D819_RS05385

4. Acylneuraminyl hydrolase (ANMNLH)
   N-acetylneuraminate + D-galactosyl-N-acylsphingosine + H+ ⇌ N-Acetylneuraminyl-Galactosylceramide + H2O  (cytosol)
   Genes: D819_RS05385

Genes: D819_RS07175, D819_RS05385